A KEGG organism pathway
Organism: Campylobacter jejuni subsp. jejuni 00-6200 (Prokaryotes > Bacteria > Campylobacterota > Campylobacter)
Projected from a reference pathway through KEGG orthologs, so not all of it need apply to this organism.

[Reaction sequence 1]
1. Phosphatidate => CDP-diacylglycerol. CTP + Phosphatidate <=> Diphosphate + CDP-diacylglycerol (R01799, EC 2.7.7.41). Catalysed by phosphatidate cytidylyltransferase: PJ18_06915.
2. CDP-diacylglycerol => Phosphatidylserine. CDP-diacylglycerol + L-Serine <=> CMP + Phosphatidylserine (R01800, EC 2.7.8.8). Catalysed by CDP-diacylglycerol---serine O-phosphatidyltransferase: PJ18_05525.
3. Phosphatidylserine => Phosphatidylethanolamine. Phosphatidylserine <=> Phosphatidylethanolamine + CO2 (R02055, EC 4.1.1.65). Catalysed by phosphatidylserine decarboxylase: PJ18_04175, PJ18_05530.

[Further reactions]
- 1,2-Diacyl-sn-glycerol => Phosphatidate. ATP + 1,2-Diacyl-sn-glycerol <=> ADP + Phosphatidate (R02240, EC 2.7.1.107). Catalysed by diacylglycerol kinase (ATP): PJ18_00755.
- Phosphatidylcholine => 1-Acyl-sn-glycero-3-phosphocholine. Phosphatidylcholine + H2O <=> 1-Acyl-sn-glycero-3-phosphocholine + Fatty acid (R01315, EC 3.1.1.4). Catalysed by phospholipase A1/A2: PJ18_06935.
- Phosphatidylcholine => 2-Acyl-sn-glycero-3-phosphocholine. Phosphatidylcholine + H2O <=> 2-Acyl-sn-glycero-3-phosphocholine + Fatty acid (R01316, EC 3.1.1.32). Catalysed by phospholipase A1/A2: PJ18_06935.
- sn-Glycerol 3-phosphate <=> Glycerone phosphate. sn-Glycerol 3-phosphate + NAD+ <=> Glycerone phosphate + NADH + H+ (R00842, EC 1.1.1.94). Catalysed by glycerol-3-phosphate dehydrogenase (NAD(P)+): PJ18_05910.
- 1-Acyl-sn-glycerol 3-phosphate => Phosphatidate. Phosphatidate + CoA <=> 1-Acyl-sn-glycerol 3-phosphate + Acyl-CoA (R02241, EC 2.3.1.51). Catalysed by 1-acyl-sn-glycerol-3-phosphate acyltransferase: PJ18_02570.
- sn-Glycerol 3-phosphate <=> Glycerone phosphate. sn-Glycerol 3-phosphate + NADP+ <=> Glycerone phosphate + NADPH + H+ (R00844, EC 1.1.1.94). Catalysed by glycerol-3-phosphate dehydrogenase (NAD(P)+): PJ18_05910.
- sn-Glycerol 3-phosphate => 1-Acyl-sn-glycerol 3-phosphate. Acyl phosphate + sn-Glycerol 3-phosphate <=> 1-Acyl-sn-glycerol 3-phosphate + Orthophosphate (R12241, EC 2.3.1.275). Catalysed by acyl phosphate:glycerol-3-phosphate acyltransferase: PJ18_01735.
- Phosphatidylserine => 2-Acyl-sn-glycero-3-phosphoserine. Phosphatidylserine + H2O <=> 2-Acyl-sn-glycero-3-phosphoserine + Fatty acid (R04034, EC 3.1.1.32). Catalysed by phospholipase A1/A2: PJ18_06935.
- Phosphatidylethanolamine => 1-Acyl-sn-glycero-3-phosphoethanolamine. Phosphatidylethanolamine + H2O <=> 1-Acyl-sn-glycero-3-phosphoethanolamine + Fatty acid (R02053, EC 3.1.1.4). Catalysed by phospholipase A1/A2: PJ18_06935.
- Phosphatidylethanolamine => 2-Acyl-sn-glycero-3-phosphoethanolamine. Phosphatidylethanolamine + H2O <=> 2-Acyl-sn-glycero-3-phosphoethanolamine + Fatty acid (R02054, EC 3.1.1.32). Catalysed by phospholipase A1/A2: PJ18_06935.
- 2-Acyl-sn-glycero-3-phosphoethanolamine => Phosphatidylethanolamine. Acyl-[acyl-carrier protein] + 2-Acyl-sn-glycero-3-phosphoethanolamine <=> Acyl-carrier protein + Phosphatidylethanolamine (R04864, EC 2.3.1.40). Catalysed by acyl-[acyl-carrier-protein]-phospholipid O-acyltransferase / long-chain-fatty-acid--[acyl-carrier-protein] ligase: PJ18_04610.
- CDP-diacylglycerol => Phosphatidylglycerophosphate. CDP-diacylglycerol + sn-Glycerol 3-phosphate <=> CMP + Phosphatidylglycerophosphate (R01801, EC 2.7.8.5). Catalysed by CDP-diacylglycerol---glycerol-3-phosphate 3-phosphatidyltransferase: PJ18_05280.
- Phosphatidylglycerophosphate => Phosphatidylglycerol. Phosphatidylglycerophosphate + H2O <=> Phosphatidylglycerol + Orthophosphate (R02029, EC 3.1.3.27). Catalysed by phosphatidylglycerophosphatase A: PJ18_08135.

This pathway is Glycerophospholipid metabolism - Campylobacter jejuni subsp. jejuni 00-6200.
KEGG pathway cjw00564
Class: Metabolism > Lipid metabolism

[Modules complete in this genome]
- Phosphatidylethanolamine (PE) biosynthesis, PA => PS => PE (M00093)
